A KEGG organism pathway
Organism: Bacillus cereus F837/76 (Prokaryotes > Bacteria > Bacilli > Bacillus)
Projected from a reference pathway through KEGG orthologs, so not all of it need apply to this organism.

## Reactions
Catechol => 2-Hydroxymuconate semialdehyde. Catechol + Oxygen <=> 2-Hydroxymuconate semialdehyde (R00816, EC 1.13.11.2). Catalysed by catechol 2,3-dioxygenase: bcf_17400, bcf_21685.
2-Hydroxy-2,4-pentadienoate => 4-Hydroxy-2-oxopentanoate. 2-Hydroxy-2,4-pentadienoate + H2O <=> 4-Hydroxy-2-oxopentanoate (R02601, EC 4.2.1.80). Catalysed by 2-keto-4-pentenoate hydratase: bcf_10205.
4-Hydroxy-2-oxopentanoate => Acetaldehyde + Pyruvate. Acetaldehyde + Pyruvate <=> 4-Hydroxy-2-oxopentanoate (R00750, EC 4.1.3.39). Catalysed by 4-hydroxy 2-oxovalerate aldolase: bcf_10215.
Acetaldehyde <=> Acetyl-CoA. Acetaldehyde + CoA + NAD+ <=> Acetyl-CoA + NADH + H+ (R00228, EC 1.2.1.10). Catalysed by acetaldehyde dehydrogenase: bcf_10210.
2-Hydroxymuconate semialdehyde => 2-Hydroxymuconate. 2-Hydroxymuconate semialdehyde + NAD+ + H2O <=> 2-Hydroxymuconate + NADH + H+ (R02762, EC 1.2.1.85). Catalysed by aminomuconate-semialdehyde/2-hydroxymuconate-6-semialdehyde dehydrogenase: bcf_10200.
2-Hydroxymuconate <=> gamma-Oxalocrotonate (R03966, EC 5.3.2.6). Catalysed by 4-oxalocrotonate tautomerase: bcf_10225, bcf_27000.
gamma-Oxalocrotonate => 2-Hydroxy-2,4-pentadienoate. gamma-Oxalocrotonate <=> 2-Hydroxy-2,4-pentadienoate + CO2 (R02602, EC 4.1.1.77). Catalysed by 2-oxo-3-hexenedioate decarboxylase: bcf_10220.
3-Oxoadipyl-CoA => Succinyl-CoA + Acetyl-CoA. Succinyl-CoA + Acetyl-CoA <=> CoA + 3-Oxoadipyl-CoA (R00829, EC 2.3.1.16). Catalysed by acetyl-CoA acyltransferase: bcf_25125.
2-Carboxy-2,5-dihydro-5-oxofuran-2-acetate <=> 2-Oxo-2,3-dihydrofuran-5-acetate. 2-Carboxy-2,5-dihydro-5-oxofuran-2-acetate <=> 2-Oxo-2,3-dihydrofuran-5-acetate + CO2 (R03470, EC 4.1.1.44). Catalysed by 4-carboxymuconolactone decarboxylase: bcf_09555.
3-Hydroxypimeloyl-CoA => 3-Oxopimeloyl-CoA. 3-Hydroxypimeloyl-CoA + NAD+ <=> 3-Oxopimeloyl-CoA + NADH + H+ (R05305, EC 1.1.1.35). Catalysed by 3-hydroxyacyl-CoA dehydrogenase: bcf_25130.
3-Oxopimeloyl-CoA => Glutaryl-CoA. 3-Oxopimeloyl-CoA + CoA <=> Glutaryl-CoA + Acetyl-CoA (R05586, EC 2.3.1.16). Catalysed by acetyl-CoA acyltransferase: bcf_25125.
Crotonoyl-CoA => (S)-3-Hydroxybutanoyl-CoA. (S)-3-Hydroxybutanoyl-CoA <=> Crotonoyl-CoA + H2O (R03026, EC 4.2.1.17). Catalysed by enoyl-CoA hydratase: bcf_22640.
(S)-3-Hydroxybutanoyl-CoA => Acetoacetyl-CoA. (S)-3-Hydroxybutanoyl-CoA + NADP+ <=> Acetoacetyl-CoA + NADPH + H+ (R01976, EC 1.1.1.157). Catalysed by 3-hydroxybutyryl-CoA dehydrogenase: bcf_26825.
Acetoacetyl-CoA => Acetyl-CoA. 2 Acetyl-CoA <=> CoA + Acetoacetyl-CoA (R00238, EC 2.3.1.16, 2.3.1.9). Catalysed by acetyl-CoA C-acetyltransferase: bcf_17995, bcf_20010, bcf_26830; acetyl-CoA acyltransferase: bcf_25125.
3-Sulfocatechol => 2-Hydroxymuconate. 3-Sulfocatechol + Oxygen + H2O <=> 2-Hydroxymuconate + Sulfite (R07795, EC 1.13.11.2). Catalysed by catechol 2,3-dioxygenase: bcf_17400, bcf_21685.

This pathway is Benzoate degradation - Bacillus cereus F837/76.
KEGG pathway bcf00362
Class: Metabolism > Xenobiotics biodegradation and metabolism

## Modules complete in this genome
Catechol meta-cleavage, catechol => acetyl-CoA / 4-methylcatechol => propanoyl-CoA (M00569)
